Genome-scale model of Yarrowia lipolytica W29 (Wheeldon-Lab/iyali26_gem): Fatty acid degradation
Organism: Yarrowia lipolytica
95 reactions and 22 genes.

1. acetyl-CoA C-acyltransferase (palmitoyl-CoA) (R79), EC 2.3.1.16
   3-oxooctadecanoyl-CoA + CoA → acetyl-CoA + palmitoyl-CoA  (peroxisome)
   Genes: YALI1_E22238g

2. acyl-CoA oxidase (hexadecanoyl-CoA) (R100), EC 1.3.3.6
   palmitoyl-CoA + oxygen → hydrogen peroxide + hexadec-2-enoyl-CoA  (peroxisome)
   Genes: YALI1_D32754g

3. acyl-CoA oxidase (decanoyl-CoA) (R97), EC 1.3.3.6
   decanoyl-CoA + oxygen → hydrogen peroxide + trans-dec-2-enoyl-CoA + 4 H+_p+1  (peroxisome)
   Genes: YALI1_D32754g

4. 3-hydroxyacyl-CoA dehydrogenase (3-oxohexacosanoyl-CoA) (R1521)
   NAD + (R)-3-hydroxyhexacosanoyl-CoA ⇌ H+_p+1 + NADH + 3-oxohexacosanoyl-CoA  (peroxisome)
   Genes: YALI1_E18441g

5. acetyl-CoA C-acyltransferase (hexanoyl-CoA) (R1536), EC 2.3.1.16
   CoA + 3-oxooctanoyl-CoA + 4 H+_p+1 → acetyl-CoA + hexanoyl-CoA  (peroxisome)
   Genes: YALI1_E22238g

6. acyl-CoA oxidase (hexanoyl-CoA) (R1488), EC 1.3.3.6
   oxygen + hexanoyl-CoA → hydrogen peroxide + trans-hex-2-enoyl-CoA  (peroxisome)
   Genes: YALI1_D32754g or COBRAProtein890 or YALI1_C32886g

7. 2-enoyl-CoA hydratase (3-hydroxyhexanoyl-CoA) (R1506), EC 4.2.1.17
   H2O + trans-hex-2-enoyl-CoA → (R)-3-hydroxyhexanoyl-CoA  (peroxisome)
   Genes: YALI1_E18441g

8. 3-hydroxyacyl-CoA dehydrogenase (3-oxohexanoyl-CoA) (R1523), EC 1.1.1.35
   NAD + (R)-3-hydroxyhexanoyl-CoA → H+_p+1 + NADH + 3-oxohexanoyl-CoA  (peroxisome)
   Genes: YALI1_E18441g

9. 2,4-dienoyl-CoA reductase (trans-2,trans-4-dodecadienoyl-CoA) (R1554)
   H+_p+1 + NADPH + trans-2,trans-4-dodecadienoyl-CoA → NADP(+) + trans-dodec-3-enoyl-CoA  (peroxisome)
   Genes: YALI1_C04067g or YALI1_D02000g or YALI1_E17355g

10. delta3,delta2-enoyl-CoA isomerase (trans-dodec-3-enoyl-CoA) (R1548)
   trans-dodec-3-enoyl-CoA → trans-dodec-2-enoyl-CoA  (peroxisome)
   Genes: YALI1_B14044g

11. 2,4-dienoyl-CoA reductase (trans-2,trans-4-tetradecadienoyl-CoA) (R1555)
   H+_p+1 + NADPH + trans-2,trans-4-tetradecadienoyl-CoA → NADP(+) + trans-tetradec-3-enoyl-CoA  (peroxisome)
   Genes: YALI1_C04067g or YALI1_D02000g or YALI1_E17355g or YALI1_D12028g

12. delta3,delta2-enoyl-CoA isomerase (trans-tetradec-3-enoyl-CoA) (R1551)
   trans-tetradec-3-enoyl-CoA → trans-tetradec-2-enoyl-CoA  (peroxisome)
   Genes: YALI1_B14044g

13. acetyl-CoA C-acyltransferase (butanoyl-CoA) (R1535), EC 2.3.1.16
   CoA + 3-oxohexanoyl-CoA → acetyl-CoA + butanoyl-CoA  (peroxisome)
   Genes: YALI1_E22238g

14. acyl-CoA oxidase (butanoyl-CoA) (R1487), EC 1.3.3.6
   oxygen + butanoyl-CoA → hydrogen peroxide + trans-but-2-enoyl-CoA  (peroxisome)
   Genes: YALI1_D32754g or COBRAProtein890 or YALI1_C32886g

15. 2-enoyl-CoA hydratase (3-hydroxybutanoyl-CoA) (R1505), EC 4.2.1.17
   H2O + trans-but-2-enoyl-CoA → (R)-3-hydroxybutanoyl-CoA  (peroxisome)
   Genes: YALI1_E18441g

16. 3-hydroxyacyl-CoA dehydrogenase (3-oxobutanoyl-CoA) (R1522), EC 1.1.1.35
   NAD + (R)-3-hydroxybutanoyl-CoA → H+_p+1 + NADH + acetoacetyl-CoA  (peroxisome)
   Genes: YALI1_E18441g

17. acetyl-CoA C-acyltransferase (acetyl-CoA) (R1534)
   CoA + acetoacetyl-CoA → 2 acetyl-CoA  (peroxisome)
   Genes: YALI1_E22238g

18. acetyl-CoA C-acyltransferase (tetracosanoyl-CoA) (R80), EC 2.3.1.16
   CoA + 3-oxohexacosanoyl-CoA → acetyl-CoA + tetracosanoyl-CoA  (peroxisome)
   Genes: YALI1_E22238g

19. acyl-CoA oxidase (tetracosanoyl-CoA) (R1492), EC 1.3.3.6
   tetracosanoyl-CoA + oxygen → hydrogen peroxide + trans-tetracos-2-enoyl-CoA  (peroxisome)
   Genes: YALI1_F14495g or COBRAProtein890 or YALI1_C32886g

20. 2-enoyl-CoA hydratase (3-hydroxytetracosanoyl-CoA) (R1510), EC 4.2.1.17
   H2O + trans-tetracos-2-enoyl-CoA → (R)-3-hydroxytetracosanoyl-CoA  (peroxisome)
   Genes: YALI1_E18441g or YALI1_F15781g

21. 3-hydroxyacyl-CoA dehydrogenase (3-oxotetracosanoyl-CoA) (R1527), EC 1.1.1.35
   NAD + (R)-3-hydroxytetracosanoyl-CoA → H+_p+1 + NADH + 3-oxotetracosanoyl-CoA  (peroxisome)
   Genes: YALI1_E18441g

22. acetyl-CoA C-acyltransferase (docosanoyl-CoA) (R1539), EC 2.3.1.16
   CoA + 3-oxotetracosanoyl-CoA → acetyl-CoA + docosanoyl-CoA  (peroxisome)
   Genes: YALI1_E22238g

23. acyl-CoA oxidase (docosanoyl-CoA) (R1491), EC 1.3.3.6
   oxygen + docosanoyl-CoA → hydrogen peroxide + trans-docos-2-enoyl-CoA  (peroxisome)
   Genes: YALI1_F14495g or COBRAProtein890 or YALI1_C32886g

24. 2-enoyl-CoA hydratase (3-hydroxydocosanoyl-CoA) (R1509), EC 4.2.1.17
   H2O + trans-docos-2-enoyl-CoA → (R)-3-hydroxydocosanoyl-CoA  (peroxisome)
   Genes: YALI1_E18441g or YALI1_F15781g

25. 3-hydroxyacyl-CoA dehydrogenase (3-oxodocosanoyl-CoA) (R1526), EC 1.1.1.35
   NAD + (R)-3-hydroxydocosanoyl-CoA → H+_p+1 + NADH + 3-oxodocosanoyl-CoA  (peroxisome)
   Genes: YALI1_E18441g

26. acetyl-CoA C-acyltransferase (icosanoyl-CoA) (R1538), EC 2.3.1.16
   CoA + 3-oxodocosanoyl-CoA → acetyl-CoA + icosanoyl-CoA  (peroxisome)
   Genes: YALI1_E22238g

27. acyl-CoA oxidase (icosanoyl-CoA) (R1490), EC 1.3.3.6
   oxygen + icosanoyl-CoA → hydrogen peroxide + trans-icos-2-enoyl-CoA  (peroxisome)
   Genes: YALI1_F14495g or COBRAProtein890 or YALI1_C32886g or YALI1_E16359g

28. 2-enoyl-CoA hydratase (3-hydroxyicosanoyl-CoA) (R1508), EC 4.2.1.17
   H2O + trans-icos-2-enoyl-CoA → (R)-3-hydroxyicosanoyl-CoA  (peroxisome)
   Genes: YALI1_E18441g or YALI1_F15781g

29. 3-hydroxyacyl-CoA dehydrogenase (3-oxoicosanoyl-CoA) (R1525), EC 1.1.1.35
   NAD + (R)-3-hydroxyicosanoyl-CoA → H+_p+1 + NADH + 3-oxoicosanoyl-CoA  (peroxisome)
   Genes: YALI1_E18441g

30. acetyl-CoA C-acyltransferase (stearoyl-CoA) (R1537), EC 2.3.1.16
   CoA + 3-oxoicosanoyl-CoA → acetyl-CoA + stearoyl-CoA  (peroxisome)
   Genes: YALI1_E22238g

31. acyl-CoA oxidase (octadecanoyl-CoA) (R101), EC 1.3.3.6
   oxygen + stearoyl-CoA → hydrogen peroxide + trans-octadec-2-enoyl-CoA  (peroxisome)
   Genes: YALI1_D32754g

32. acyl-CoA oxidase (dodecanoyl-CoA) (R98), EC 1.3.3.6
   lauroyl-CoA + oxygen → hydrogen peroxide + trans-dodec-2-enoyl-CoA + 4 H+_p+1  (peroxisome)
   Genes: YALI1_D32754g

33. acyl-CoA oxidase (hexacosanoyl-CoA) (R99), EC 1.3.3.6
   oxygen + hexacosanoyl-CoA → hydrogen peroxide + trans-hexacos-2-enoyl-CoA  (peroxisome)
   Genes: YALI1_D32754g

34. acyl-CoA oxidase (tetradecanoyl-CoA) (R102), EC 1.3.3.6
   myristoyl-CoA + oxygen → hydrogen peroxide + trans-tetradec-2-enoyl-CoA + 4 H+_p+1  (peroxisome)
   Genes: YALI1_D32754g or YALI1_D12028g or YALI1_E16359g

35. fatty-acyl-CoA synthase (n-C16:0CoA) (R1392)
   21 H+_p+1 + 14 NADPH + acetyl-CoA + 7 malonyl-CoA → 7 H2O + 14 NADP(+) + 7 CoA + 7 CO2 + palmitoyl-CoA  (cytoplasm)
   Genes: YALI1_B19844g and YALI1_B25427g

36. fatty-acyl-CoA synthase (n-C18:0CoA) (R1393)
   24 H+_p+1 + 16 NADPH + acetyl-CoA + 8 malonyl-CoA → 8 H2O + 16 NADP(+) + 8 CoA + 8 CO2 + stearoyl-CoA  (cytoplasm)
   Genes: YALI1_B19844g and YALI1_B25427g and YALI1_C15991g and YALI1_E27279g

37. fatty-acid--CoA ligase (dodecanoate), ER membrane (R1445)
   CoA + ATP + laurate → diphosphate + lauroyl-CoA + AMP  (endosomal membrane)
   Genes: YALI1_D22124g

38. fatty-acid--CoA ligase (tetradecanoate), ER membrane (R1446)
   CoA + ATP + myristate → diphosphate + myristoyl-CoA + AMP  (endosomal membrane)
   Genes: YALI1_D22124g

39. fatty-acid--CoA ligase (hexadecanoate), ER membrane (R1447)
   CoA + ATP + palmitate → diphosphate + palmitoyl-CoA + AMP  (endosomal membrane)
   Genes: YALI1_D22124g

40. fatty-acid--CoA ligase (hexadecenoate), ER membrane (R1448)
   CoA + ATP + palmitoleate → palmitoleoyl-CoA + diphosphate + AMP  (endosomal membrane)
   Genes: YALI1_D22124g

41. fatty-acid--CoA ligase (octadecanoate), ER membrane (R1449)
   CoA + ATP + stearate → diphosphate + stearoyl-CoA + AMP  (endosomal membrane)
   Genes: YALI1_D22124g

42. fatty-acid--CoA ligase (octadecenoate), ER membrane (R1450)
   CoA + ATP + oleate → oleoyl-CoA + diphosphate + AMP  (endosomal membrane)
   Genes: YALI1_D22124g

43. fatty-acid--CoA ligase (dodecanoate), lipid particle (R1451)
   CoA + ATP + laurate → diphosphate + AMP + lauroyl-CoA  (lipid particle)
   Genes: YALI1_D22124g

44. fatty-acid--CoA ligase (tetradecanoate), lipid particle (R1452)
   CoA + ATP + myristate → diphosphate + AMP + myristoyl-CoA  (lipid particle)
   Genes: YALI1_D22124g

45. fatty-acid--CoA ligase (hexadecanoate), lipid particle (R1453)
   CoA + ATP + palmitate → diphosphate + AMP + palmitoyl-CoA  (lipid particle)
   Genes: YALI1_D22124g

46. fatty-acid--CoA ligase (hexadecenoate), lipid particle (R1454)
   CoA + ATP + palmitoleate → diphosphate + AMP + palmitoleoyl-CoA  (lipid particle)
   Genes: YALI1_D22124g

47. fatty-acid--CoA ligase (octadecanoate), lipid particle (R1455)
   CoA + ATP + stearate → diphosphate + AMP + stearoyl-CoA  (lipid particle)
   Genes: YALI1_D22124g

48. fatty-acid--CoA ligase (octadecenoate), lipid particle (R1456)
   CoA + ATP + oleate → diphosphate + AMP + oleoyl-CoA  (lipid particle)
   Genes: YALI1_D22124g

49. fatty-acid--CoA ligase (hexadecenoate), peroxisome (R1457)
   CoA + ATP + palmitoleate → AMP + diphosphate + palmitoleoyl-CoA  (peroxisome)
   Genes: YALI1_E19172g

50. acyl-CoA oxidase (palmitoleoyl-CoA) (R1493), EC 1.3.3.6
   oxygen + palmitoleoyl-CoA → hydrogen peroxide + trans-2,cis-9-hexadecadienoyl-CoA  (peroxisome)
   Genes: YALI1_F14495g or COBRAProtein890 or YALI1_C32886g

51. 2-enoyl-CoA hydratase (3-hydroxy-cis-hexadec-9-enoyl-CoA) (R1511)
   H2O + trans-2,cis-9-hexadecadienoyl-CoA → (R)-3-hydroxy-cis-hexadec-9-enoyl-CoA  (peroxisome)
   Genes: YALI1_E18441g

52. 3-hydroxyacyl-CoA dehydrogenase (3-oxo-cis-hexadec-9-enoyl-CoA) (R1528)
   NAD + (R)-3-hydroxy-cis-hexadec-9-enoyl-CoA → H+_p+1 + NADH + 3-oxo-cis-hexadec-9-enoyl-CoA  (peroxisome)
   Genes: YALI1_E18441g

53. acetyl-CoA C-acyltransferase (cis-tetradec-7-enoyl-CoA) (R1540)
   CoA + 3-oxo-cis-hexadec-9-enoyl-CoA → acetyl-CoA + cis-tetradec-7-enoyl-CoA  (peroxisome)
   Genes: YALI1_E22238g

54. acyl-CoA oxidase (cis-tetradec-7-enoyl-CoA) (R1494), EC 1.3.3.6
   oxygen + cis-tetradec-7-enoyl-CoA → hydrogen peroxide + trans-2,cis-7-tetradecadienoyl-CoA  (peroxisome)
   Genes: YALI1_F14495g or COBRAProtein890 or YALI1_C32886g

55. 2-enoyl-CoA hydratase (3-hydroxy-cis-tetradec-7-enoyl-CoA) (R1512)
   H2O + trans-2,cis-7-tetradecadienoyl-CoA → (R)-3-hydroxy-cis-tetradec-7-enoyl-CoA  (peroxisome)
   Genes: YALI1_E18441g

56. 3-hydroxyacyl-CoA dehydrogenase (3-oxo-cis-tetradec-7-enoyl-CoA) (R1529)
   NAD + (R)-3-hydroxy-cis-tetradec-7-enoyl-CoA → H+_p+1 + NADH + 3-oxo-cis-tetradec-7-enoyl-CoA  (peroxisome)
   Genes: YALI1_E18441g

57. acetyl-CoA C-acyltransferase (cis-dodec-5-enoyl-CoA) (R1541)
   CoA + 3-oxo-cis-tetradec-7-enoyl-CoA → acetyl-CoA + cis-dodec-5-enoyl-CoA  (peroxisome)
   Genes: YALI1_E22238g

58. acyl-CoA oxidase (cis-dodec-5-enoyl-CoA) (R1495), EC 1.3.3.6
   oxygen + cis-dodec-5-enoyl-CoA → hydrogen peroxide + trans-2,cis-5-dodecadienoyl-CoA  (peroxisome)
   Genes: YALI1_F14495g or COBRAProtein890 or YALI1_C32886g

59. 2-enoyl-CoA hydratase (3-hydroxy-cis-dodec-5-enoyl-CoA) (R1513)
   H2O + trans-2,cis-5-dodecadienoyl-CoA → (R)-3-hydroxy-cis-dodec-5-enoyl-CoA  (peroxisome)
   Genes: YALI1_E18441g

60. 3-hydroxyacyl-CoA dehydrogenase (3-oxo-cis-dodec-5-enoyl-CoA) (R1530)
   NAD + (R)-3-hydroxy-cis-dodec-5-enoyl-CoA → H+_p+1 + NADH + 3-oxo-cis-dodec-5-enoyl-CoA  (peroxisome)
   Genes: YALI1_E18441g

61. acetyl-CoA C-acyltransferase (cis-dec-3-enoyl-CoA) (R1542)
   CoA + 3-oxo-cis-dodec-5-enoyl-CoA → acetyl-CoA + cis-dec-3-enoyl-CoA  (peroxisome)
   Genes: YALI1_E22238g

62. delta3,delta2-enoyl-CoA isomerase (cis-dec-3-enoyl-CoA) (R1546)
   cis-dec-3-enoyl-CoA → trans-dec-2-enoyl-CoA  (peroxisome)
   Genes: YALI1_B14044g

63. delta3,delta2-enoyl-CoA isomerase (trans-2,cis-5-dodecadienoyl-CoA) (R1547)
   trans-2,cis-5-dodecadienoyl-CoA → trans-3,cis-5-dodecadienoyl-CoA  (peroxisome)
   Genes: YALI1_B14044g

64. delta(3,5)-delta(2,4)-dienoyl-CoA isomerase (trans-3,cis-5-dodecadienoyl-CoA) (R1552)
   trans-3,cis-5-dodecadienoyl-CoA → trans-2,trans-4-dodecadienoyl-CoA  (peroxisome)
   Genes: YALI1_B14044g

65. fatty-acid--CoA ligase (octadecanoate), peroxisome (R1458)
   CoA + ATP + stearate → stearoyl-CoA + AMP + diphosphate  (peroxisome)
   Genes: YALI1_E19172g

66. fatty-acid--CoA ligase (octadecenoate), peroxisome (R1459)
   CoA + ATP + oleate → AMP + diphosphate + oleoyl-CoA  (peroxisome)
   Genes: YALI1_E19172g

67. acyl-CoA oxidase (oleoyl-CoA) (R1496), EC 1.3.3.6
   oxygen + oleoyl-CoA → hydrogen peroxide + trans-2,cis-9-octadecadienoyl-CoA  (peroxisome)
   Genes: YALI1_F14495g or COBRAProtein890 or YALI1_C32886g

68. 2-enoyl-CoA hydratase (3-hydroxy-cis-octadec-9-enoyl-CoA) (R1514)
   H2O + trans-2,cis-9-octadecadienoyl-CoA → (R)-3-hydroxy-cis-octadec-9-enoyl-CoA  (peroxisome)
   Genes: YALI1_E18441g

69. 3-hydroxyacyl-CoA dehydrogenase (3-oxo-cis-octadec-9-enoyl-CoA) (R1531)
   NAD + (R)-3-hydroxy-cis-octadec-9-enoyl-CoA → H+_p+1 + NADH + 3-oxo-cis-octadec-9-enoyl-CoA  (peroxisome)
   Genes: YALI1_E18441g

70. acetyl-CoA C-acyltransferase (cis-hexadec-7-enoyl-CoA) (R1543)
   CoA + 3-oxo-cis-octadec-9-enoyl-CoA → acetyl-CoA + cis-hexadec-7-enoyl-CoA  (peroxisome)
   Genes: YALI1_E22238g

71. acyl-CoA oxidase (cis-hexadec-7-enoyl-CoA) (R1497), EC 1.3.3.6
   oxygen + cis-hexadec-7-enoyl-CoA → hydrogen peroxide + trans-2,cis-7-hexadecadienoyl-CoA  (peroxisome)
   Genes: YALI1_F14495g or COBRAProtein890 or YALI1_C32886g

72. 2-enoyl-CoA hydratase (3-hydroxy-cis-hexadec-7-enoyl-CoA) (R1515)
   H2O + trans-2,cis-7-hexadecadienoyl-CoA → (R)-3-hydroxy-cis-hexadec-7-enoyl-CoA  (peroxisome)
   Genes: YALI1_E18441g

73. 3-hydroxyacyl-CoA dehydrogenase (3-oxo-cis-hexadec-7-enoyl-CoA) (R1532)
   NAD + (R)-3-hydroxy-cis-hexadec-7-enoyl-CoA → H+_p+1 + NADH + 3-oxo-cis-hexadec-7-enoyl-CoA  (peroxisome)
   Genes: YALI1_E18441g

74. acetyl-CoA C-acyltransferase (cis-tetradec-5-enoyl-CoA) (R1544)
   CoA + 3-oxo-cis-hexadec-7-enoyl-CoA → acetyl-CoA + cis-tetradec-5-enoyl-CoA  (peroxisome)
   Genes: YALI1_E22238g

75. acyl-CoA oxidase (cis-tetradec-5-enoyl-CoA) (R1498), EC 1.3.3.6
   oxygen + cis-tetradec-5-enoyl-CoA → hydrogen peroxide + trans-2,cis-5-tetradecadienoyl-CoA  (peroxisome)
   Genes: YALI1_F14495g or COBRAProtein890 or YALI1_C32886g

76. 2-enoyl-CoA hydratase (3-hydroxy-cis-tetradec-5-enoyl-CoA) (R1516)
   H2O + trans-2,cis-5-tetradecadienoyl-CoA → (R)-3-hydroxy-cis-tetradec-5-enoyl-CoA  (peroxisome)
   Genes: YALI1_E18441g

77. 3-hydroxyacyl-CoA dehydrogenase (3-oxo-cis-tetradec-5-enoyl-CoA) (R1533)
   NAD + (R)-3-hydroxy-cis-tetradec-5-enoyl-CoA → H+_p+1 + NADH + 3-oxo-cis-tetradec-5-enoyl-CoA  (peroxisome)
   Genes: YALI1_E18441g

78. acetyl-CoA C-acyltransferase (cis-dodec-3-enoyl-CoA) (R1545)
   CoA + 3-oxo-cis-tetradec-5-enoyl-CoA → acetyl-CoA + cis-dodec-3-enoyl-CoA  (peroxisome)
   Genes: YALI1_E22238g

79. delta3,delta2-enoyl-CoA isomerase (cis-dodec-3-enoyl-CoA) (R1549)
   cis-dodec-3-enoyl-CoA → trans-dodec-2-enoyl-CoA + 4 H+_p+1  (peroxisome)
   Genes: YALI1_B14044g

80. delta3,delta2-enoyl-CoA isomerase (trans-2,cis-5-tetradecadienoyl-CoA) (R1550)
   trans-2,cis-5-tetradecadienoyl-CoA → trans-3,cis-5-tetradecadienoyl-CoA  (peroxisome)
   Genes: YALI1_B14044g

81. delta(3,5)-delta(2,4)-dienoyl-CoA isomerase (trans-3,cis-5-tetradecadienoyl-CoA) (R1553)
   trans-3,cis-5-tetradecadienoyl-CoA → trans-2,trans-4-tetradecadienoyl-CoA  (peroxisome)
   Genes: YALI1_B14044g

82. fatty-acid--CoA ligase (arachidate), cell envelope (R1460)
   ATP + CoA + arachidate → AMP + diphosphate + icosanoyl-CoA  (endosome)
   Genes: YALI1_D22124g

83. fatty-acid--CoA ligase (behenate), cell envelope (R1461)
   ATP + CoA + behenate → AMP + diphosphate + docosanoyl-CoA  (endosome)
   Genes: YALI1_D22124g

84. fatty-acid--CoA ligase (lignoceric acid), cell envelope (R1462)
   ATP + CoA + lignoceric acid → AMP + diphosphate + tetracosanoyl-CoA  (endosome)
   Genes: YALI1_D22124g

85. fatty-acid--CoA ligase (cerotic acid), cell envelope (R1463)
   ATP + CoA + cerotic acid → AMP + diphosphate + hexacosanoyl-CoA  (endosome)
   Genes: YALI1_D22124g

86. fatty-acid--CoA ligase (behenate), ER membrane (R1464)
   CoA + ATP + behenate → diphosphate + docosanoyl-CoA + AMP  (endosomal membrane)
   Genes: YALI1_D22124g

87. fatty-acid--CoA ligase (lignoceric acid), ER membrane (R1465)
   CoA + ATP + lignoceric acid → diphosphate + tetracosanoyl-CoA + AMP  (endosomal membrane)
   Genes: YALI1_D22124g

88. fatty-acid--CoA ligase (cerotic acid), ER membrane (R1466)
   CoA + ATP + cerotic acid → diphosphate + hexacosanoyl-CoA + AMP  (endosomal membrane)
   Genes: YALI1_D22124g

89. fatty-acid--CoA ligase (behenate), lipid particle (R1467)
   CoA + ATP + behenate → diphosphate + AMP + docosanoyl-CoA  (lipid particle)
   Genes: YALI1_D22124g

90. fatty-acid--CoA ligase (lignoceric acid), lipid particle (R1468)
   CoA + ATP + lignoceric acid → diphosphate + AMP + tetracosanoyl-CoA  (lipid particle)
   Genes: YALI1_D22124g

91. fatty-acid--CoA ligase (cerotic acid), lipid particle (R1469)
   CoA + ATP + cerotic acid → diphosphate + AMP + hexacosanoyl-CoA  (lipid particle)
   Genes: YALI1_D22124g

92. acyl-CoA oxidase (octanoyl-CoA) (R1489), EC 1.3.3.6
   octanoyl-CoA + oxygen → hydrogen peroxide + trans-oct-2-enoyl-CoA  (peroxisome)
   Genes: YALI1_D32754g or COBRAProtein890 or YALI1_C32886g

93. 2-enoyl-CoA hydratase (3-hydroxyoctanoyl-CoA) (R1507), EC 4.2.1.17
   H2O + trans-oct-2-enoyl-CoA → (R)-3-hydroxyoctanoyl-CoA  (peroxisome)
   Genes: YALI1_E18441g

94. 3-hydroxyacyl-CoA dehydrogenase (3-oxooctanoyl-CoA) (R1524), EC 1.1.1.35
   NAD + (R)-3-hydroxyoctanoyl-CoA → 5 H+_p+1 + NADH + 3-oxooctanoyl-CoA  (peroxisome)
   Genes: YALI1_E18441g

95. glutaryl-CoA dehydrogenase (R1976)
   FAD + glutaryl-CoA → CO2 + FADH2 + crotonoyl-CoA  (mitochondria)
   Genes: YALI1_E39693g and YALI1_E20192g and YALI1_D26360g